Amino sugar and nucleotide sugar metabolism in an organism or community that the file does not name
Subsystem of bin5.mdl (vicru93/Community-scale-metabolic-modelling-in-AD), a genome-scale metabolic model of an organism or community that the file does not name. It holds 10 reactions and 13 genes.
The model file names no subsystems; reactions are grouped by the subsystem or pathway that their identifiers have in BiGG, VMH, KEGG or MetaCyc, so a group may be only a fragment of its pathway.

reaction | equation | compartment | EC | gene rule | PMID
D-glucosamine-6-phosphate aminohydrolase (ketol isomerizing) | H2O + D-Glucosamine phosphate => NH3 + D-fructose-6-phosphate | cytosol | 3.5.99.6 | bin5.fa_assembly.RAST.CDS.117 and bin5.fa_assembly.RAST.CDS.117_mRNA | -
UDP-N-acetylmuramate:NADP+ oxidoreductase | NADP + UDP-MurNAc <=> NADPH + H+ + UDP-N-acetylglucosamine enolpyruvate | cytosol | 1.3.1.98, 1.1.1.158 | (bin5.fa_assembly.RAST.CDS.604 and bin5.fa_assembly.RAST.CDS.604_mRNA) or bin5.fa_assembly.RAST.CDS.604 | -
D-Glucosamine 1-phosphate 1,6-phosphomutase | D-Glucosamine phosphate => D-Glucosamine1-phosphate | cytosol | 5.4.2.10 | - | -
Acetyl-CoA:D-glucosamine-1-phosphate N-acetyltransferase | Acetyl-CoA + D-Glucosamine1-phosphate => CoA + H+ + N-Acetyl-D-glucosamine1-phosphate | cytosol | 2.3.1.157 | bin5.fa_assembly.RAST.CDS.852 | -
UTP:N-acetyl-alpha-D-glucosamine-1-phosphate uridylyltransferase | UTP + N-Acetyl-D-glucosamine1-phosphate => PPi + UDP-N-acetylglucosamine | cytosol | 2.7.7.23 | bin5.fa_assembly.RAST.CDS.852 | -
UDP-N-acetyl-D-glucosamine 2-epimerase | H2O + UDP-N-acetylglucosamine => UDP + N-Acetyl-D-mannosamine | cytosol | 3.2.1.183, 5.1.3.14 | bin5.fa_assembly.RAST.CDS.588 and bin5.fa_assembly.RAST.CDS.588_mRNA | -
N-acetyl-D-glucosamine 2-epimerase | N-Acetyl-D-mannosamine => N-Acetyl-D-glucosamine | cytosol | 2.7.1.59, 5.1.3.8 | - | -
UDP-N-acetyl-D-glucosamine 2-epimerase | UDP-N-acetylglucosamine <=> UDP-N-acetyl-D-mannosamine | cytosol | 5.1.3.14 | bin5.fa_assembly.RAST.CDS.588 and bin5.fa_assembly.RAST.CDS.588_mRNA | -
UDP-N-acetyl-D-mannosamine:NAD+ 1-oxidoreductase | H2O + 2 NAD + UDP-N-acetyl-D-mannosamine <=> 2 NADH + 3 H+ + UDP-N-acetyl-D-mannosaminouronate | cytosol | 1.1.1.336, 1.1.1.- | (bin5.fa_assembly.RAST.CDS.740_mRNA and bin5.fa_assembly.RAST.CDS.740) or bin5.fa_assembly.RAST.CDS.740 | -
Phosphoenolpyruvate:UDP-N-acetyl-D-glucosamine 1-carboxyvinyl-transferase | UDP-N-acetylglucosamine + Phosphoenolpyruvate => Phosphate + UDP-N-acetylglucosamine enolpyruvate | cytosol | 2.5.1.7 | bin5.fa_assembly.RAST.CDS.86 and bin5.fa_assembly.RAST.CDS.295_mRNA and bin5.fa_assembly.RAST.CDS.295 and bin5.fa_assembly.RAST.CDS.86_mRNA | -